One subsystem of The Consensus Genome-Scale Metabolic Model of Yeast (hongzhonglu/digital_cell_course), a genome-scale metabolic model of Saccharomyces cerevisiae S288C: 4 reactions and 2 genes.

1. H+ transport, mitochondrion-mitochondrial membrane
   H+ [mitochondrion] <-> H+ [mitochondrial membrane]

2. glycerol 3-phosphate transport, mitochondrion-mitochondrial membrane
   glycerol 3-phosphate [mitochondrion] <-> glycerol 3-phosphate [mitochondrial membrane]

3. phosphate transport, mitochondrion-mitochondrial membrane
   phosphate [mitochondrion] <-> phosphate [mitochondrial membrane]
   Genes: PIC2 or MIR1

4. diphosphate transport, mitochondrion-mitochondrial membrane
   diphosphate [mitochondrion] <-> diphosphate [mitochondrial membrane]

Subsystem: Transport [m, mm]